One subsystem of tarmod2 (hongzhonglu/AlphaGEM), a genome-scale metabolic model of Saccharomyces cerevisiae S288C: 30 reactions and 51 genes.

1. adenosylmethionine decarboxylase, EC 4.1.1.50
   H+ + S-adenosyl-L-methionine -> CO2 + S-adenosylmethioninamine  (cytosol)
   Genes: A0A1D8PMZ8
   Evidence: PMID 3087344

2. spermidine synthase, EC 2.5.1.16
   putrescine + S-adenosylmethioninamine -> 5'-S-methyl-5'-thioadenosine + H+ + spermidine  (cytosol)
   Genes: Q5AL17 or Q59Z50

3. deoxyhypusine synthase, cytosolic/mitochondrial, EC 2.5.1.46
   H2O [cytosol] + spermidine [cytosol] + ubiquinone-6 [mitochondrion] -> 4-aminobutanal [cytosol] + trimethylenediamine [cytosol] + ubiquinol-6 [mitochondrion]
   Genes: A0A1D8PJD2

4. 4-Aminobutyraldehyde:NAD+ oxidoreductase, EC 1.2.1.3
   4-aminobutanal + H2O + NADP(+) <-> gamma-aminobutyrate + 2 H+ + NADPH  (cytosol)
   Genes: Q5AH20 or A0A1D8PC76
   Note: added after new annotation (PR #142)

5. 4-aminobutanal:NAD+ 1-oxidoreductase; 4-aminobutyraldehyde:NAD+ oxidoreductase, EC 1.2.1.3
   4-aminobutanal + H2O + NAD -> gamma-aminobutyrate + 2 H+ + NADH  (cytosol)
   Genes: Q5AH20 or A0A1D8PC76
   Note: added after new annotation (PR #142)

6. spermine synthase, EC 2.5.1.22
   S-adenosylmethioninamine + spermidine -> 5'-S-methyl-5'-thioadenosine + H+ + spermine  (cytosol)
   Genes: Q5AL17 or Q59Z50

7. poylamine oxidase, EC 1.5.3.17
   H2O + oxygen + spermine -> 3-aminopropanal + hydrogen peroxide + spermidine  (cytosol)
   Genes: Q5AMQ8 or A0A1D8PDW7 or P31225
   Evidence: PMID 12670477

8. spermidine acetyltransferase
   acetyl-CoA + spermidine -> CoA + H+ + N(1)-acetylspermidine  (cytosol)

9. polyamine oxidase, EC 1.5.3.17
   H2O + N(1)-acetylspermidine + oxygen -> 3-aminopropanal + hydrogen peroxide + N-acetylputrescine  (cytosol)
   Genes: Q5AMQ8 or A0A1D8PDW7 or P31225
   Evidence: PMID 12670477

10. diamine transaminase
   acetyl-CoA + spermine -> CoA + H+ + N(1)-acetylspermine  (cytosol)
   Genes: Q5ALW1 or A0A1D8PFY0

11. poylamine oxidase, EC 1.5.3.17
   H2O + N(1)-acetylspermine + oxygen -> 3-aminopropanal + hydrogen peroxide + N(1)-acetylspermidine  (cytosol)
   Genes: Q5AMQ8 or A0A1D8PDW7 or P31225
   Evidence: PMID 12670477

12. amidase, EC 6.3.5.7
   4-guanidinobutanamide + H2O -> 4-guanidinobutanoic acid + ammonium  (cytosol)
   Genes: Q5AK64 or A0A1D8PR62 or Q5AGY1 or A0A1D8PPY3

13. Aminobutyraldehyde dehydrogenase, EC 1.2.1.5
   4-aminobutanal + H2O + NAD -> gamma-aminobutyrate + 2 H+ + NADH  (mitochondrion)
   Genes: A0A1D8PSW6 or Q59T88 or Q5AEC3 or Q5AI07 or Q5AK46 or A0A1D8PGT5 or Q5AI07 or A0A1D8PM94

14. L-1-pyrroline-3-hydroxy-5-carboxylate dehydrogenase, EC 1.2.1.88
   1-pyrroline-3-hydroxy-5-carboxylic acid + 2 H2O + NAD <-> erythro-4-hydroxy-L-glutamic acid + H+ + NADH  (mitochondrion)
   Genes: Q5AK46

15. L-4-hydroxyglutamate semialdehyde dehydrogenase, EC 1.2.1.88
   H2O + L-4-hydroxyglutamic semialdehyde + NAD <-> erythro-4-hydroxy-L-glutamic acid + 2 H+ + NADH  (mitochondrion)
   Genes: Q5AK46

16. L-erythro-4-hydroxyglutamate:2-oxoglutarate aminotransferase, EC 2.6.1.1
   2-oxoglutarate + erythro-4-hydroxy-L-glutamic acid -> 4-hydroxy-2-oxoglutarate + L-glutamate  (mitochondrion)
   Genes: Q59N40 or A0A1D8PL85 or A0A1D8PGM8 or A0A1D8PGR0 or A0A1D8PRL8 or A0A1D8PPA8 or A0A1D8PMC5 or A0A1D8PTM0 or A0A1D8PG20 or Q59NC4 or P87185 or A0A1D8PSW2 or A0A1D8PRB3 or A0A1D8PCX5 or A0A1D8PM83 or Q5A975 or A0A1D8PF79 or A0A1D8PL14 or A0A1D8PH55 or A0A1D8PHC9 or A0A1D8PGR0 or O13426 or Q5A7S3 or Q59QC4 or A0A1D8PJP4

17. L-erythro-4-hydroxyglutamate:2-oxoglutarate aminotransferase, EC 2.6.1.1
   2-oxoglutarate + erythro-4-hydroxy-L-glutamic acid -> 4-hydroxy-2-oxoglutarate + L-glutamate  (cytosol)
   Genes: A0A1D8PL85 or Q59N40 or A0A1D8PCX5 or A0A1D8PGM8 or A0A1D8PGR0 or A0A1D8PRL8 or A0A1D8PPA8 or A0A1D8PMC5 or A0A1D8PTM0 or A0A1D8PG20 or Q59NC4 or P87185 or A0A1D8PSW2 or A0A1D8PRB3 or A0A1D8PM83 or Q5A975 or A0A1D8PF79 or A0A1D8PL14 or A0A1D8PH55 or A0A1D8PHC9 or A0A1D8PGR0 or O13426 or Q5A7S3 or Q59QC4 or A0A1D8PJP4

18. glutamate 5-kinase, EC 2.7.2.11
   ATP + L-glutamate -> ADP + L-gamma-glutamyl phosphate  (cytosol)
   Genes: A0A1D8PU95

19. glutamate-5-semialdehyde dehydrogenase, EC 1.2.1.41
   H+ + L-gamma-glutamyl phosphate + NADPH -> L-glutamic 5-semialdehyde + NADP(+) + phosphate  (cytosol)
   Genes: Q5ADR2

20. L-glutamate 5-semialdehyde dehydratase
   L-glutamic 5-semialdehyde <-> 1-pyrroline-5-carboxylate + H+ + H2O  (cytosol)

21. pyrroline-5-carboxylate reductase, EC 1.5.1.2
   1-pyrroline-5-carboxylate + 2 H+ + NADPH -> L-proline + NADP(+)  (cytosol)
   Genes: A0A1D8PKZ7

22. L-erythro-4-hydroxyglutamate:2-oxoglutarate aminotransferase, EC 2.6.1.1
   2-oxoglutarate + erythro-4-hydroxy-L-glutamic acid -> 4-hydroxy-2-oxoglutarate + L-glutamate  (compartment p)
   Genes: A0A1D8PL85 or Q59N40 or A0A1D8PCX5 or A0A1D8PGM8 or A0A1D8PGR0 or A0A1D8PRL8 or A0A1D8PPA8 or A0A1D8PMC5 or A0A1D8PTM0 or A0A1D8PG20 or Q59NC4 or P87185 or A0A1D8PSW2 or A0A1D8PRB3 or A0A1D8PM83 or Q5A975 or A0A1D8PF79 or A0A1D8PL14 or A0A1D8PH55 or A0A1D8PHC9 or A0A1D8PGR0 or O13426 or Q5A7S3 or Q59QC4 or A0A1D8PJP4

23. L-hydroxyproline reductase (NADP), EC 1.5.1.2
   1-pyrroline-3-hydroxy-5-carboxylic acid + 2 H+ + NADPH -> NADP(+) + trans-4-hydroxy-L-proline  (cytosol)
   Genes: A0A1D8PKZ7

24. ornithine decarboxylase, EC 4.1.1.17
   H+ + ornithine -> CO2 + putrescine  (cytosol)
   Genes: P78599

25. ornithine transaminase, EC 2.6.1.13
   2-oxoglutarate + ornithine -> L-glutamate + L-glutamic 5-semialdehyde  (cytosol)
   Genes: A0A1D8PL14

26. proline oxidase (NAD), EC 1.5.5.2
   FAD + L-proline -> 1-pyrroline-5-carboxylate + FADH2  (mitochondrion)
   Genes: A0A1D8PNH4

27. L-1-pyrroline-3-hydroxy-5-carboxylate spontaneous conversion to L-4-hydroxyglutamate semialdehyde
   1-pyrroline-3-hydroxy-5-carboxylic acid + H+ + H2O -> L-4-hydroxyglutamic semialdehyde  (mitochondrion)

28. N4-Acetylaminobutanal:NAD+ oxidoreductase, EC 1.2.1.3
   H2O + NAD + N4-Acetylaminobutanal <-> 2 H+ + NADH + 4-Acetamidobutanoate  (cytosol)
   Genes: Q5AH20 or A0A1D8PC76
   Note: added after new annotation (PR #142)

29. R07420
   N-phosphocreatine -> phosphate + creatinine  (cytosol)
   Note: added after the Biolog update (PR #149); seed:rxn05129;N-phosphocreatine_P Source

30. ATP:L-arginine Nomega-phosphotransferase, EC 2.7.3.3
   ADP + H+ + N(omega)-phospho-L-arginine <-> ATP + L-arginine  (cytosol)
   Note: added after the Biolog update (PR #149); rhea:22940;N(omega)-phospho-L-arginine_P Source

Genes: A0A1D8PMZ8, Q5AK64, A0A1D8PR62, Q5AGY1, A0A1D8PPY3, A0A1D8PSW6, Q59T88, Q5AEC3, Q5AI07, Q5AK46, A0A1D8PGT5, A0A1D8PM94, A0A1D8PJD2, A0A1D8PU95, Q5ADR2, A0A1D8PL85, Q59N40, A0A1D8PCX5, A0A1D8PGM8, A0A1D8PGR0, A0A1D8PRL8, A0A1D8PPA8, A0A1D8PMC5, A0A1D8PTM0, A0A1D8PG20, Q59NC4, P87185, A0A1D8PSW2, A0A1D8PRB3, A0A1D8PM83, Q5A975, A0A1D8PF79, A0A1D8PL14, A0A1D8PH55, A0A1D8PHC9, O13426, Q5A7S3, Q59QC4, A0A1D8PJP4, A0A1D8PKZ7, P78599, Q5AMQ8, A0A1D8PDW7, P31225, A0A1D8PNH4, Q5AL17, Q59Z50, Q5ALW1, A0A1D8PFY0, Q5AH20, A0A1D8PC76

Subsystem: Arginine and proline metabolism